Propanoate metabolism in Xanthobacter autotrophicus (strain ATCC BAA-1158 / Py2)
Subsystem of Path2Models BMID000000140481, a genome-scale metabolic model of Xanthobacter autotrophicus (strain ATCC BAA-1158 / Py2). It holds 25 reactions and 59 genes.
The model assigns no subsystems; reactions are grouped by the KEGG pathway of their KEGG reaction, so a group may be only a fragment of its pathway. Arrows are two-way because the pipeline did not curate directions.

reaction | equation | compartment | EC | gene rule | PMID
Acetyl-CoA:acetyl-CoA C-acetyltransferase | CoA + acetoacetyl-CoA(4-) <=> 2 acetyl-CoA(4-) | intracellular | 2.3.1.16, 2.3.1.9 | Xaut_1335 or Xaut_1384 or Xaut_2007 or Xaut_3108 or Xaut_4665 | -
malonyl-CoA carboxy-lyase (acetyl-CoA-forming) | H(+) + malonyl-CoA(5-) <=> CO(2) + acetyl-CoA(4-) | intracellular | 4.1.1.9 | Xaut_0519 | -
3-Oxopropanoate:NAD+ oxidoreductase (decarboxylating, CoA-acetylating) | CoA + 3-oxopropanoate + NAD(+) <=> NADH(2-) + CO(2) + acetyl-CoA(4-) | intracellular | 1.2.1.-, 1.2.1.18, 1.2.1.27 | Xaut_2193 or Xaut_3248 or MetaCyc_GHS6_2216_MONOMER or MetaCyc_GHS6_3279_MONOMER | -
3-Oxopropanoate:NADP+ oxidoreductase (decarboxylating, CoA-acetylating) | CO(2) + acetyl-CoA(4-) + NADPH <=> CoA + 3-oxopropanoate + NADP(+) | intracellular | 1.2.1.-, 1.2.1.18 | Xaut_2193 or Xaut_3248 | -
L-Alanine:3-oxopropanoate aminotransferase | 3-oxopropanoate + L-alanine zwitterion <=> beta-alanine zwitterion + pyruvate | intracellular | 2.6.1.18 | Xaut_2299 or Xaut_4229 or MetaCyc_GHS6_2323_MONOMER | -
beta-alanine:2-oxoglutarate aminotransferase | 3-oxopropanoate + L-glutamate <=> beta-alanine zwitterion + 2-oxoglutarate | intracellular | 2.6.1.19, 2.6.1.55 | Xaut_4229 or Xaut_2299 or MetaCyc_GHS6_4281_MONOMER | -
3-oxopropanoate:NADP+ oxidoreductase (CoA-malonylating) | H(+) + malonyl-CoA(5-) + NADPH <=> CoA + 3-oxopropanoate + NADP(+) | intracellular | 1.2.1.-, 1.2.1.18, 1.2.1.75 | Xaut_2193 or Xaut_3248 | -
Propan-2-ol:NADP+ oxidoreductase | H(+) + acetone + NADPH <=> propan-2-ol + NADP(+) | intracellular | 1.1.1.2, 1.1.1.80 | MetaCyc_GHS6_674_MONOMER | -
Acetyl-CoA:carbon-dioxide ligase (ADP-forming) | H(+) + malonyl-CoA(5-) + ADP + phosphate <=> acetyl-CoA(4-) + ATP + bicarbonate | intracellular | 6.4.1.2 | Xaut_0509 or Xaut_1696 or Xaut_3501 or Xaut_3502 | -
Propanoyl-CoA:carbon-dioxide ligase (ADP-forming) | H(+) + (S)-methylmalonyl-CoA(5-) + ADP + phosphate <=> ATP + bicarbonate + propionyl-CoA(4-) | intracellular | 6.4.1.3 | Xaut_4725 or Xaut_4726 | -
(S)-Methylmalonate semialdehyde:NAD+ oxidoreductase (CoA-propanoylating) | CoA + NAD(+) + (S)-methylmalonate semialdehyde <=> NADH(2-) + CO(2) + propionyl-CoA(4-) | intracellular | 1.2.1.27 | Xaut_2193 or Xaut_3248 | -
Acetoacetate carboxy-lyase (acetone-forming) | H(+) + acetoacetate <=> CO(2) + acetone | intracellular | 4.1.1.4 | Xaut_2132 | -
3-Oxopropanoate:NAD+ oxidoreductase (decarboxylating, CoA-acetylating) | H(+) + NADH(2-) + (R)-methylmalonyl-CoA(5-) <=> CoA + NAD(+) + (S)-methylmalonate semialdehyde | intracellular | 1.2.1.18 | Xaut_2193 or Xaut_3248 | -
Propane-1,3-diol:NAD+ 1-oxidoreductase | H(+) + NADH(2-) + propanal <=> propan-1-ol + NAD(+) | intracellular | 1.1.1.1, 1.1.1.202 | MetaCyc_GHS6_178_MONOMER or MetaCyc_GHS6_409_MONOMER or MetaCyc_GHS6_674_MONOMER or MetaCyc_GHS6_681_MONOMER or MetaCyc_GHS6_1271_MONOMER or MetaCyc_GHS6_1348_MONOMER or MetaCyc_GHS6_1718_MONOMER or MetaCyc_GHS6_2341_MONOMER or MetaCyc_GHS6_2461_MONOMER or MetaCyc_GHS6_2636_MONOMER or MetaCyc_GHS6_3918_MONOMER or MetaCyc_GHS6_4086_MONOMER or MetaCyc_GHS6_4123_MONOMER or MetaCyc_GHS6_4801_MONOMER | -
propanoyl-CoA:phosphate propanoyltransferase | CoA + propanoyl phosphate <=> propionyl-CoA(4-) + phosphate | intracellular | 2.3.1.8, 2.3.1.n10 | Xaut_3251 | -
Propionyladenylate:CoA propionyltransferase | H(+) + AMP + propionyl-CoA(4-) <=> CoA + propanoyl-AMP(1-) | intracellular | 6.2.1.1, 6.2.1.17 | Xaut_2464 or Xaut_1479 or Xaut_2096 or Xaut_3527 | -
ATP:propanoate adenylyltransferase | H(+) + ATP + propionate <=> diphosphate(3-) + propanoyl-AMP(1-) | intracellular | 2.8.3.1, 6.2.1.1, 6.2.1.17 | Xaut_2464 or Xaut_1479 or Xaut_2096 or Xaut_3527 | -
Propanoyl-CoA:(acceptor) 2,3-oxidoreductase | Electron-transferring flavoprotein + propionyl-CoA(4-) <=> a reduced electron-transfer flavoprotein + acryloyl-CoA(4-) | intracellular | 1.3.8.7, 1.3.99.3 | Xaut_0183 or Xaut_1346 | -
3-Hydroxypropionyl-CoA hydro-lyase | H2O + acryloyl-CoA(4-) <=> 3-hydroxypropanoyl-CoA(4-) | intracellular | 4.2.1.116, 4.2.1.17 | Xaut_1700 or Xaut_3308 or Xaut_4296 | -
ATP:propanoate phosphotransferase | ATP + propionate <=> propanoyl phosphate + ADP | intracellular | 2.7.2.1, 2.7.2.15 | Xaut_3252 | -
1-aminocyclopropane-1-carboxylate aminohydrolase (isomerizing) | NH4(+) + 2-oxobutanoate <=> 1-aminocyclopropanecarboxylic acid zwitterion + H2O | intracellular | 3.5.99.7 | MetaCyc_GHS6_4933_MONOMER or MetaCyc_GHS6_5113_MONOMER | -
Succinate:CoA ligase (ADP-forming) | ADP + phosphate + succinyl-CoA(5-) <=> CoA + succinate(2-) + ATP | intracellular | 6.2.1.4, 6.2.1.5 | Xaut_0154 or Xaut_0155 or Xaut_0490 or Xaut_0491 | -
Succinate:CoA ligase (GDP-forming) | H(+) + CoA + succinate(2-) + GTP <=> GDP(2-) + phosphate + succinyl-CoA(5-) | intracellular | 6.2.1.4 | Xaut_0154 or Xaut_0155 or Xaut_0490 or Xaut_0491 | -
(R)-Methylmalonyl-CoA CoA-carbonylmutase | succinyl-CoA(5-) <=> (R)-methylmalonyl-CoA(5-) | intracellular | 5.4.99.2 | Xaut_4729 or Xaut_4731 or Xaut_5018 or Xaut_5021 or Xaut_5043 or Xaut_5044 | -
Methylmalonyl-CoA epimerase | (R)-methylmalonyl-CoA(5-) <=> (S)-methylmalonyl-CoA(5-) | intracellular | 5.1.99.1 | Xaut_4617 | -

Genes: Xaut_0154, Xaut_0155, Xaut_0490, Xaut_0491, Xaut_1335, Xaut_1384, Xaut_2007, Xaut_3108, Xaut_4665, Xaut_2132, Xaut_4729, Xaut_4731, Xaut_5018, Xaut_5021, Xaut_5043, Xaut_5044, Xaut_4617, Xaut_4725, Xaut_4726, Xaut_2193, Xaut_3248, Xaut_1700, Xaut_3308, Xaut_4296, Xaut_0519, MetaCyc_GHS6_2216_MONOMER, MetaCyc_GHS6_3279_MONOMER, Xaut_2299, Xaut_4229, MetaCyc_GHS6_2323_MONOMER, MetaCyc_GHS6_4281_MONOMER, Xaut_0509, Xaut_1696, Xaut_3501, Xaut_3502, Xaut_3251, Xaut_2464, Xaut_1479, Xaut_2096, Xaut_3527, Xaut_3252, Xaut_0183, Xaut_1346, MetaCyc_GHS6_674_MONOMER, MetaCyc_GHS6_178_MONOMER, MetaCyc_GHS6_409_MONOMER, MetaCyc_GHS6_681_MONOMER, MetaCyc_GHS6_1271_MONOMER, MetaCyc_GHS6_1348_MONOMER, MetaCyc_GHS6_1718_MONOMER, MetaCyc_GHS6_2341_MONOMER, MetaCyc_GHS6_2461_MONOMER, MetaCyc_GHS6_2636_MONOMER, MetaCyc_GHS6_3918_MONOMER, MetaCyc_GHS6_4086_MONOMER, MetaCyc_GHS6_4123_MONOMER, MetaCyc_GHS6_4801_MONOMER, MetaCyc_GHS6_4933_MONOMER, MetaCyc_GHS6_5113_MONOMER